Path2Models BMID000000140577: Methane metabolism
Organism: Muricauda ruestringensis (strain DSM 13258 / LMG 19739 / B1)
22 reactions and 43 genes.
The model assigns no subsystems; reactions are grouped by the KEGG pathway of their KEGG reaction, so a group may be only a fragment of its pathway. Arrows are two-way because the pipeline did not curate directions.

- D-fructofuranose 1,6-bisphosphate(4-) <=> D-glyceraldehyde 3-phosphate + glycerone phosphate in the intracellular. D-fructose-1,6-bisphosphate D-glyceraldehyde-3-phosphate-lyase (glycerone-phosphate-forming) (EC 4.1.2.13), encoded by Murru_2040 or MetaCyc_GI6V_2067_MONOMER.
- H(+) + D-fructofuranose 1,6-bisphosphate(4-) + ADP <=> ATP + beta-D-fructofuranose 6-phosphate(2-) in the intracellular. ATP:D-fructose-6-phosphate 1-phosphotransferase (EC 2.7.1.11), encoded by Murru_1791 or Murru_2294 or Murru_1651 or MetaCyc_GI6V_1813_MONOMER or MetaCyc_GI6V_2333_MONOMER.
- H2O + D-fructofuranose 1,6-bisphosphate(4-) <=> beta-D-fructofuranose 6-phosphate(2-) + phosphate in the intracellular. D-Fructose-1,6-bisphosphate 1-phosphohydrolase (EC 3.1.3.11), encoded by Murru_1651 or Murru_1791 or Murru_2294 or MetaCyc_GI6V_1670_MONOMER.
- H(+) + NADH(2-) + oxaloacetate <=> NAD(+) + (S)-malate in the intracellular. (S)-malate:NAD+ oxidoreductase (EC 1.1.1.299, 1.1.1.37, 1.1.1.38), encoded by Murru_0501 or MetaCyc_GI6V_506_MONOMER.
- H(+) + NADH(2-) + 3-phospho-hydroxypyruvate <=> 3-phospho-D-glycerate + NAD(+) in the intracellular. 3-Phospho-D-glycerate:NAD+ 2-oxidoreductase (EC 1.1.1.95), encoded by Murru_0034 or Murru_1659 or Murru_3068 or MetaCyc_GI6V_1678_MONOMER or MetaCyc_GI6V_3114_MONOMER.
- 3-phospho-D-glycerate <=> 2-phospho-D-glycerate in the intracellular. 2-Phospho-D-glycerate 2,3-phosphomutase (EC 5.4.2.1, 5.4.2.4), encoded by Murru_2067 or MetaCyc_GI6V_3488_MONOMER or MetaCyc_GI6V_2094_MONOMER.
- H2O + phosphoenolpyruvate <=> 2-phospho-D-glycerate in the intracellular. 2-phospho-D-glycerate hydro-lyase (phosphoenolpyruvate-forming) (EC 4.2.1.11), encoded by Murru_0651 or MetaCyc_GI6V_656_MONOMER.
- H(+) + NADH(2-) + formaldehyde <=> methanol + NAD(+) in the intracellular. methanol:NAD+ oxidoreductase (EC 1.1.1.244), encoded by Murru_1100.
- hydrogen peroxide + formaldehyde <=> methanol + dioxygen in the intracellular. Methanol:oxygen oxidereductase (EC 1.1.3.13), encoded by Murru_1100.
- 2 H(+) + 2 ferrocytochrome c + formaldehyde <=> methanol + 2 ferricytochrome c in the intracellular. methanol:ferricytochrome-c oxidoreductase (EC 1.1.2.7), encoded by Murru_1100.
- 2-oxoglutarate + O-phospho-L-serine <=> 3-phospho-hydroxypyruvate + L-glutamate in the intracellular. 3-Phosphoserine:2-oxoglutarate aminotransferase (EC 2.6.1.52), encoded by Murru_3069 or MetaCyc_GI6V_3115_MONOMER.
- H(+) + oxaloacetate + phosphate <=> CO(2) + H2O + phosphoenolpyruvate in the intracellular. phosphate:oxaloacetate carboxy-lyase (adding phosphate;phosphoenolpyruvate-forming) (EC 4.1.1.31), encoded by Murru_2129 or Murru_0541 or Murru_0998.
- H(+) + CO(2) + reduced ferredoxin + acetyl-CoA(4-) <=> CoA + oxidized ferredoxin + pyruvate in the intracellular. pyruvate:ferredoxin 2-oxidoreductase (CoA-acetylating) (EC 1.2.7.-, 1.2.7.1), encoded by Murru_0733 or Murru_0734 or Murru_1943 or Murru_2392 or Murru_3269.
- H2O + pyruvate + ATP <=> 2 H(+) + AMP + phosphoenolpyruvate + phosphate in the intracellular. ATP:pyruvate,water phosphotransferase (EC 2.7.9.2), encoded by Murru_0452 or Murru_2687 or Murru_1204 or MetaCyc_GI6V_455_MONOMER or MetaCyc_GI6V_2729_MONOMER.
- H2O + O-phospho-L-serine <=> L-serine + phosphate in the intracellular. O-phospho-L-serine phosphohydrolase (EC 3.1.3.2, 3.1.3.26, 3.1.3.3, 3.1.3.8), no gene assigned.
- (6R)-5,10-methylenetetrahydrofolate + H2O + glycine <=> L-serine + (6S)-5,6,7,8-tetrahydrofolate in the intracellular. 5,10-Methylenetetrahydrofolate:glycine hydroxymethyltransferase (EC 2.1.2.1), encoded by Murru_3430 or Murru_2444 or MetaCyc_GI6V_3478_MONOMER.
- H2O + glycine + 5,10-methylenetetrahydromethanopterin(3-) <=> L-serine + 5,6,7,8-tetrahydromethanopterin(3-) in the intracellular. 5,10-methylenetetrahydromethanopterin:glycine hydroxymethyltransferase (EC 2.1.2.-, 2.1.2.1), encoded by Murru_3430.
- L-serine + glyoxylate <=> glycine + 3-hydroxypyruvate in the intracellular. L-Serine:glyoxylate aminotransferase (EC 2.6.1.45), encoded by Murru_3430.
- acetyl phosphate(2-) + ADP <=> acetate + ATP in the intracellular. ATP:acetate phosphotransferase (EC 2.7.2.1, 2.7.2.15), encoded by MetaCyc_GI6V_714_MONOMER.
- diphosphate(3-) + AMP + acetyl-CoA(4-) <=> CoA + acetate + ATP in the intracellular. Acetate:CoA ligase (AMP-forming) (EC 6.2.1.1), encoded by Murru_2926 or MetaCyc_GI6V_2969_MONOMER.
- CoA + acetyl phosphate(2-) <=> acetyl-CoA(4-) + phosphate in the intracellular. acetyl-CoA:phosphate acetyltransferase (EC 2.3.1.8), encoded by MetaCyc_GI6V_1890_MONOMER.
- formaldehyde + glutathione <=> S-(hydroxymethyl)glutathione(1-) in the intracellular. S-(hydroxymethyl)glutathione synthase (EC 4.4.1.22), no gene assigned.

Genes: Murru_2040, MetaCyc_GI6V_2067_MONOMER, Murru_0651, MetaCyc_GI6V_656_MONOMER, Murru_2067, MetaCyc_GI6V_3488_MONOMER, MetaCyc_GI6V_2094_MONOMER, Murru_1791, Murru_2294, Murru_1651, MetaCyc_GI6V_1813_MONOMER, MetaCyc_GI6V_2333_MONOMER, MetaCyc_GI6V_1670_MONOMER, Murru_2926, MetaCyc_GI6V_2969_MONOMER, Murru_0501, MetaCyc_GI6V_506_MONOMER, Murru_0034, Murru_1659, Murru_3068, MetaCyc_GI6V_1678_MONOMER, MetaCyc_GI6V_3114_MONOMER, Murru_3069, MetaCyc_GI6V_3115_MONOMER, Murru_3430, Murru_2444, MetaCyc_GI6V_3478_MONOMER, Murru_2129, Murru_0541, Murru_0998, Murru_0452, Murru_2687, Murru_1204, MetaCyc_GI6V_455_MONOMER, MetaCyc_GI6V_2729_MONOMER, Murru_1100, Murru_0733, Murru_0734, Murru_1943, Murru_2392, Murru_3269, MetaCyc_GI6V_714_MONOMER, MetaCyc_GI6V_1890_MONOMER